One subsystem of Model Exported from COBRA Toolbox (emilpaulitz/PCM), a genome-scale metabolic model of Arabidopsis thaliana: 5 reactions and 8 genes.

1. glycerol:NAD+ oxidoreductase, EC 1.1.1.21, 1.1.1.72
   NAD+ + Glycerol → NADH + H+, proton + D-Glyceraldehyde  (chloroplast)
   Genes: GRMZM2G059314_T07.CDS or GRMZM2G059314_T01.CDS or GRMZM2G059314_T05.CDS or GRMZM2G059314_T02.CDS
   Note: Evidence and GPR from Uniprot or BRENDA

2. UDP-sulfoquinovose synthase, EC 3.13.1.1
   UDP-Glucose + H+, proton + Sulfite → H2O, water + UDP-6-sulfoquinovose  (chloroplast)
   Genes: LOC120085881

3. D-glyceraldehyde:NAD+ oxidoreductase, EC 1.2.1.3
   H2O, water + NAD+ + D-Glyceraldehyde → NADH + 2 H+, proton + Glycerate  (chloroplast)
   Genes: ALDH3I1
   Note: Imported from aragem model, gpr from Uniprot

4. ATP:glycerol 3-phosphotransferase, EC 2.7.1.30
   Adenosine 5-triphosphate + Glycerol ⇌ Adenosine 5-diphosphate + H+, proton + sn-Glycerol 3-phosphate  (chloroplast)
   Genes: Potri.009G122300 or Potri.003G030900
   Note: Evidence and GPR from Uniprot or BRENDA

5. glycerol:NADP+ oxidoreductase, EC 1.1.1.2, 1.1.1.21, 1.1.1.372, 1.1.1.72
   NADP+ + Glycerol → NADPH + H+, proton + D-Glyceraldehyde  (chloroplast)
   Genes: GRMZM2G059314_T07.CDS or GRMZM2G059314_T01.CDS or GRMZM2G059314_T05.CDS or GRMZM2G059314_T02.CDS
   Note: Evidence and GPR from Uniprot or BRENDA

Genes: LOC120085881, ALDH3I1, GRMZM2G059314_T07.CDS, GRMZM2G059314_T01.CDS, GRMZM2G059314_T05.CDS, GRMZM2G059314_T02.CDS, Potri.009G122300, Potri.003G030900

Subsystem: glycerolipid metabolism